# Tyrosine metabolism - Klebsiella michiganensis KCTC 1686
KEGG pathway kox00350
Organism: Klebsiella michiganensis KCTC 1686 (Prokaryotes > Bacteria > Enterobacteria > Klebsiella)
The steps and any description are KEGG's general ones. This genome's genes are matched to them by orthology.
Class: Metabolism > Amino acid metabolism

## Homoprotocatechuate degradation, homoprotocatechuate => 2-oxohept-3-enedioate (module M00533, complete in this genome)
Step 1: 3,4-Dihydroxyphenylacetate <=> 2-Hydroxy-5-carboxymethylmuconate semialdehyde. 3,4-Dihydroxyphenylacetate + Oxygen <=> 2-Hydroxy-5-carboxymethylmuconate semialdehyde (R03303, EC 1.13.11.15). Catalysed by 3,4-dihydroxyphenylacetate 2,3-dioxygenase: KOX_10045.
Step 2: 2-Hydroxy-5-carboxymethylmuconate semialdehyde <=> 5-Carboxymethyl-2-hydroxymuconate. 2-Hydroxy-5-carboxymethylmuconate semialdehyde + NAD+ + H2O <=> 5-Carboxymethyl-2-hydroxymuconate + NADH + H+ (R04418, EC 1.2.1.60). Catalysed by 5-carboxymethyl-2-hydroxymuconic-semialdehyde dehydrogenase: KOX_10050.
Step 3: 5-Carboxymethyl-2-hydroxymuconate <=> 5-Carboxy-2-oxohept-3-enedioate (R04379, EC 5.3.3.10). Catalysed by 5-carboxymethyl-2-hydroxymuconate isomerase: KOX_10040.
Step 4: 5-Carboxy-2-oxohept-3-enedioate => 2-Hydroxyhepta-2,4-dienedioate. 5-Carboxy-2-oxohept-3-enedioate <=> 2-Hydroxyhepta-2,4-dienedioate + CO2 (R04380, EC 4.1.1.68). Catalysed by 5-oxopent-3-ene-1,2,5-tricarboxylate decarboxylase / 2-hydroxyhepta-2,4-diene-1,7-dioate isomerase: KOX_10055, KOX_10060.
Step 5: 2-Hydroxyhepta-2,4-dienedioate <=> 2-Oxohept-3-enedioate. 2-Oxohept-3-enedioate <=> 2-Hydroxyhepta-2,4-dienedioate (R04134, EC 5.3.3.-). Catalysed by 5-oxopent-3-ene-1,2,5-tricarboxylate decarboxylase / 2-hydroxyhepta-2,4-diene-1,7-dioate isomerase: KOX_10055, KOX_10060.

## Further reactions
L-Tyrosine <=> 3-(4-Hydroxyphenyl)pyruvate. L-Tyrosine + 2-Oxoglutarate <=> 3-(4-Hydroxyphenyl)pyruvate + L-Glutamate (R00734, EC 2.6.1.1, 2.6.1.57, 2.6.1.9). Catalysed by aspartate aminotransferase: KOX_16370; aspartate aminotransferase: KOX_16095; histidinol-phosphate aminotransferase: KOX_25040; aromatic-amino-acid transaminase: KOX_08310.
4-Maleylacetoacetate <=> 4-Fumarylacetoacetate (R03181, EC 5.2.1.2). Catalysed by maleylacetoacetate isomerase: KOX_25680.
3,4-Dihydroxyphenylacetaldehyde => 3,4-Dihydroxyphenylacetate. 3,4-Dihydroxyphenylacetaldehyde + NAD+ + H2O <=> 3,4-Dihydroxyphenylacetate + NADH + H+ (R03300, EC 1.2.1.39). Catalysed by phenylacetaldehyde dehydrogenase: KOX_19195.
Tyramine => 4-Hydroxyphenylacetaldehyde. Tyramine + H2O + Oxygen <=> 4-Hydroxyphenylacetaldehyde + Ammonia + Hydrogen peroxide (R02382, EC 1.4.3.21). Catalysed by primary-amine oxidase: tynA (KOX_19410).
4-Hydroxyphenylacetaldehyde <=> 4-Hydroxyphenylacetate. 4-Hydroxyphenylacetaldehyde + NAD+ + H2O <=> 4-Hydroxyphenylacetate + NADH + H+ (R02695, EC 1.2.1.39). Catalysed by phenylacetaldehyde dehydrogenase: KOX_19195.
2,5-Dihydroxybenzoate => Maleylpyruvate. 2,5-Dihydroxybenzoate + Oxygen <=> Maleylpyruvate (R02656, EC 1.13.11.4). Catalysed by gentisate 1,2-dioxygenase: KOX_25690.
3-Fumarylpyruvate => Pyruvate + Fumarate. 3-Fumarylpyruvate + H2O <=> Fumarate + Pyruvate (R01085, EC 3.7.1.20). Catalysed by fumarylpyruvate hydrolase: KOX_25685.
4-Hydroxyphenylacetate => 3,4-Dihydroxyphenylacetate. 4-Hydroxyphenylacetate + Oxygen + NADH + H+ <=> 3,4-Dihydroxyphenylacetate + NAD+ + H2O (R02698, EC 1.14.14.9). Catalysed by 4-hydroxyphenylacetate 3-monooxygenase: KOX_10015; flavin reductase (NADH): hpaC (KOX_10010).
2-Hydroxyhepta-2,4-dienedioate => 2,4-Dihydroxyhept-2-enedioate. 2-Hydroxyhepta-2,4-dienedioate + H2O <=> 2,4-Dihydroxyhept-2-enedioate (R06897, EC 4.2.1.-). Catalysed by 2-oxo-hept-3-ene-1,7-dioate hydratase: KOX_10035.
2,4-Dihydroxyhept-2-enedioate => Succinate semialdehyde. Succinate semialdehyde + Pyruvate <=> 2,4-Dihydroxyhept-2-enedioate (R01647, EC 4.1.2.52). Catalysed by 4-hydroxy-2-oxoheptanedioate aldolase: KOX_10030.
Succinate semialdehyde => Succinate. Succinate semialdehyde + NAD+ + H2O <=> Succinate + NADH + H+ (R00713, EC 1.2.1.16). Catalysed by succinate-semialdehyde dehydrogenase / glutarate-semialdehyde dehydrogenase: gabD (KOX_11825), KOX_09980, KOX_24465.
Succinate semialdehyde => Succinate. Succinate semialdehyde + NADP+ + H2O <=> Succinate + NADPH + H+ (R00714, EC 1.2.1.16, 1.2.1.79). Catalysed by succinate-semialdehyde dehydrogenase / glutarate-semialdehyde dehydrogenase: gabD, KOX_09980, KOX_24465.
2-Oxohept-3-enedioate => 2,4-Dihydroxyhept-2-enedioate. 2-Oxohept-3-enedioate + H2O <=> 2,4-Dihydroxyhept-2-enedioate (R04132, EC 4.2.1.-). Catalysed by 2-oxo-hept-3-ene-1,7-dioate hydratase: KOX_10035.
Dopamine => 3,4-Dihydroxyphenylacetaldehyde. Dopamine + H2O + Oxygen <=> 3,4-Dihydroxyphenylacetaldehyde + Ammonia + Hydrogen peroxide (R04300, EC 1.4.3.21). Catalysed by primary-amine oxidase: tynA.
3-Hydroxyphenylacetate => 3,4-Dihydroxyphenylacetate. 3-Hydroxyphenylacetate + Oxygen + NADH + H+ <=> 3,4-Dihydroxyphenylacetate + NAD+ + H2O (R03299, EC 1.14.14.9). Catalysed by 4-hydroxyphenylacetate 3-monooxygenase: KOX_10015; flavin reductase (NADH): hpaC.
(R)-3-(4-Hydroxyphenyl)lactate <=> 3-(4-Hydroxyphenyl)pyruvate. (R)-3-(4-Hydroxyphenyl)lactate + NAD+ <=> 3-(4-Hydroxyphenyl)pyruvate + NADH + H+ (R03337, EC 1.1.1.237). Catalysed by hydroxycarboxylate dehydrogenase B: KOX_22540, KOX_18735.
(R)-3-(4-Hydroxyphenyl)lactate <=> 3-(4-Hydroxyphenyl)pyruvate. (R)-3-(4-Hydroxyphenyl)lactate + NADP+ <=> 3-(4-Hydroxyphenyl)pyruvate + NADPH + H+ (R03339, EC 1.1.1.237). Catalysed by hydroxycarboxylate dehydrogenase B: KOX_22540, KOX_18735.
3,4-Dihydroxyphenylethyleneglycol <=> 3,4-Dihydroxymandelaldehyde. 3,4-Dihydroxyphenylethyleneglycol + NAD+ <=> 3,4-Dihydroxymandelaldehyde + NADH + H+ (R04880, EC 1.1.1.1). Catalysed by S-(hydroxymethyl)glutathione dehydrogenase / alcohol dehydrogenase: KOX_19595; acetaldehyde dehydrogenase / alcohol dehydrogenase: KOX_23025; alcohol dehydrogenase, propanol-preferring: KOX_20090.

## Modules complete in this genome
Homoprotocatechuate degradation, homoprotocatechuate => 2-oxohept-3-enedioate (M00533)
